One subsystem of PP2016-00593DR3_Data3Model_Photoautotrophy (Apolinario8/UC_projeto), a genome-scale metabolic model of an organism or community that the file does not name: 3 reactions and 1 gene.
The model file names no subsystems; reactions are grouped by the subsystem or pathway that their identifiers have in BiGG, VMH, KEGG or MetaCyc, so a group may be only a fragment of its pathway.

reaction | equation | compartment | EC | gene rule | PMID
glutamate---ammonia ligase, mitochondria | ATP + L-Glutamate + Ammonium -> ADP + L-Glutamine + H+ + Phosphate | mitochondrion | 6.3.1.2 | maker_Scaffold_352-augustus-gene-0.92 | -
glutamate---ammonia ligase, chloroplast | ATP + L-Glutamate + Ammonium -> ADP + L-Glutamine + H+ + Phosphate | chloroplast | 6.3.1.2 | maker_Scaffold_352-augustus-gene-0.92 | -
glutamate synthase (NADH) | 2-Oxoglutarate + L-Glutamine + H+ + NADH -> 2 L-Glutamate + NAD+ | chloroplast | 1.4.1.14 | - | -

Subsystem: Glutamate metabolism;Nitrogen metabolism